Palmitate Biosynthesis (SMP0394091)

Organism: Escherichia coli O157:H7 str. TW14359
Category: Metabolite Pathway / Metabolic

Description
Palmitate is synthesized by stepwise condensation of C2 units to a growing acyl chain. Each elongation cycle results in the addition of two carbons to the acyl chain, and consists of four separate reactions. The pathway starts with acetyl-CoA interacting with hydrogen carbonate through an ATP driven acetyl-CoA carboxylase resulting in a phosphate, an ADP , a hydrogen ion and a malonyl-CoA. The latter compound interacts with a holo-[acp] through a malonyl-CoA-ACP transacylase resulting in a CoA and a malonyl-[acp]. This compound interacts with hydrogen ion, acetyl-CoA through a KASIII resulting in a CoA, carbon dioxide and an acetoacetyl-[acp]. The latter compound interacts with a hydrogen ion through a NADPH driven 3-oxoacyl-[acyl-carrier-protein] reductase resulting in an NADP and a (R) 3-Hydroxybutanoyl-[acp](1). This compound is then dehydrated by a 3-hydroxyacyl-[acyl-carrier-protein] dehydratase resulting in the release of water and a crotonyl-[acp](2). The crotonyl-[acp] interacts with a hydrogen ion through a NADH enoyl-[acyl-carrier-protein] reductase(NAD) resulting in NAD and a butyryl-[acp](3). The butyryl-[acp] interacts with a hydrogen ion, a malonyl-[acp] through a KASI resulting in a holo-[acp],carbon dioxide and a 3-oxo-hexanoyl-[acp](4). The 3-oxo-hexanoyl-[acp] interacts with a hydrogen ion through a NADPH driven 3-oxoacyl-[acyl-carrier-protein] reductase resulting in an NADP and a (R) 3-Hydroxyhexanoyl-[acp](1). This compound is then dehydrated by a 3-hydroxyacyl-[acyl-carrier-protein] dehydratase resulting in the release of water and a trans hex-2-enoyl-[acp](2). The trans hex-2-enoyl-[acp] interacts with a hydrogen ion through a NADH enoyl-[acyl-carrier-protein] reductase(NAD) resulting in NAD and a hexanoyl-[acp](3). The hexanoyl-[acp] interacts with a hydrogen ion, a malonyl-[acp] through a KASI resulting in a holo-[acp],carbon dioxide and a 3-oxo-octanoyl-[acp](4). The 3-oxo-octanoyl-[acp] interacts with a hydrogen ion through a NADPH driven 3-oxoacyl-[acyl-carrier-protein] reductase resulting in an NADP and a (R) 3-Hydroxyoctanoyl-[acp](1). This compound is then dehydrated by a 3-hydroxyacyl-[acyl-carrier-protein] dehydratase resulting in the release of water and a trans oct-2-enoyl-[acp](2). The trans oct-2-enoyl-[acp] interacts with a hydrogen ion through a NADH enoyl-[acyl-carrier-protein] reductase(NAD) resulting in NAD and a octanoyl-[acp](3). The octanoyl-[acp] interacts with a hydrogen ion, a malonyl-[acp] through a KASI resulting in a holo-[acp],carbon dioxide and a 3-oxo-decanoyl-[acp](4). The 3-oxo-decanoyl-[acp] interacts with a hydrogen ion through a NADPH driven 3-oxoacyl-[acyl-carrier-protein] reductase resulting in an NADP and a (R) 3-Hydroxydecanoyl-[acp](1). This compound is then dehydrated by a 3-hydroxyacyl-[acyl-carrier-protein] dehydratase resulting in the release of water and a trans-delta2-decenoyl-[acp](2). The a trans-delta2-decenoyl-[acp] interacts with a hydrogen ion through a NADH enoyl-[acyl-carrier-protein] reductase(NAD) resulting in NAD and a decanoyl-[acp](3). The decanoyl-[acp] interacts with a malonyl-[acp] through a KASI resulting in a holo-[acp],carbon dioxide and a 3-oxo-dodecanoyl-[acp](4). The 3-oxo-dodecanoyl-[acp ]interacts with a hydrogen ion through a NADPH driven 3-oxoacyl-[acyl-carrier-protein] reductase resulting in an NADP and a (R) 3-Hydroxydodecanoyl-[acp](1). This compound is then dehydrated by a 3-hydroxyacyl-[acyl-carrier-protein] dehydratase resulting in the release of water and a trans dodec-2-enoyl-[acp](2). The trans dodec-2-enoyl-[acp] interacts with a hydrogen ion through a NADH enoyl-[acyl-carrier-protein] reductase(NAD) resulting in NAD and a dodecanoyl-[acp](3). This compound can either react with water spontaneously resulting in a hydrogen ion, a holo-[acp] and a dodecanoic acid or it interacts with a hydrogen ion, a malonyl-[acp] through a KASI resulting in a holo-[acp],carbon dioxide and a 3-oxo-myristoyl-[acp](4). The 3-oxo-myristoyl-[acp] interacts with a hydrogen ion through a NADPH driven 3-oxoacyl-[acyl-carrier-protein] reductase resulting in an NADP and a (3R) 3-Hydroxymyristoyl-[acp](1). This compound is then dehydrated by a 3-hydroxyacyl-[acyl-carrier-protein] dehydratase resulting in the release of water and a trans tetradec-2-enoyl-[acp](2). This compound interacts with a hydrogen ion, through a NADH-driven KASI resulting in a NAD and a myristoyl-[acp]. Myristoyl-[acp] with a hydrogen ion, a malonyl-[acp] through a KASI resulting in a holo-[acp],carbon dioxide and a 3-oxo-palmitoyl-[acp](4). The 3-oxo-palmitoyl-[acp] interacts with a hydrogen ion through a NADPH driven 3-oxoacyl-[acyl-carrier-protein] reductase resulting in an NADP and a (3R) 3-Hydroxypalmitoyl-[acp](1). This compound is then dehydrated by a 3-hydroxyacyl-[acyl-carrier-protein] dehydratase resulting in the release of water and a trans hexadecenoyl-[acp](2). The trans hexadecenoyl-[acp] interacts with a hydrogen ion through a NADH enoyl-[acyl-carrier-protein] reductase(NAD) resulting in NAD and a palmitoyl-[acp](3). Palmitoyl then reacts with water spontaneously resulting in a hydrogen ion, a holo-[acp] and palmitic acid. No integral membrane protein required for long chain fatty acid uptake has been identified in E. coli. The transport of long chain fatty acids across the cytoplasmic membrane is dependent on fatty acyl-CoA synthetase. An energised membrane is necessary for fatty acid transport and it has been suggested that uncharged fatty acids flip across the inner membrane by diffusion.

References
PMID 1355089, PMID 9339543, PMID 9278503, PMID 3040739